# RNA degradation - Salmonella enterica subsp. enterica serovar Paratyphi B
KEGG pathway spq03018
Organism: Salmonella enterica subsp. enterica serovar Paratyphi B (Prokaryotes > Bacteria > Enterobacteria > Salmonella)
The steps and any description are KEGG's general ones. This genome's genes are matched to them by orthology.
Class: Genetic Information Processing > Folding, sorting and degradation

Genes:
* SPAB_03737: hypothetical protein [K08311; EC 3.6.1.-]
* SPAB_02340: hypothetical protein [K08300; EC 3.1.26.12]
* SPAB_04860: hypothetical protein [K03732; EC 5.6.2.7]
* SPAB_03665: hypothetical protein [K01689; EC 4.2.1.11]
* SPAB_04093: hypothetical protein [K00962; EC 2.7.7.8]
* SPAB_02686: hypothetical protein [K11927; EC 5.6.2.7]
* SPAB_05501: hypothetical protein [K12573; EC 3.1.13.1]
* SPAB_04091: hypothetical protein [K05592; EC 5.6.2.7]
* SPAB_04911: hypothetical protein [K03654; EC 5.6.2.4]
* SPAB_04862: hypothetical protein [K03628]
* SPAB_05034: hypothetical protein [K00850; EC 2.7.1.11]
* SPAB_00014: hypothetical protein [K04043]
* SPAB_05459: hypothetical protein [K04077; EC 5.6.1.7]
* SPAB_05494: hypothetical protein [K03666]
* SPAB_00443: hypothetical protein [K00937; EC 2.7.4.1]
* SPAB_00235: hypothetical protein [K00970; EC 2.7.7.19]
